One subsystem of AGORA 1.03 Kytococcus sedentarius DSM 20547, a genome-scale metabolic model of Kytococcus sedentarius DSM 20547: 3 reactions and 10 genes.

reaction | equation | compartment | EC | gene rule | PMID
Alanyl Aminopeptidase (Cys-Gly) | L-cysteinylglycine + H2O -> L-cysteine + Glycine | cytosol | 3.4.11.1, 3.4.11.2, 3.4.11.23 | (g.1725.peg.774 or g.1725.peg.1038) or g.1725.peg.132 or (g.1725.peg.1971 or g.1725.peg.2170 or g.1725.peg.1588) or g.1725.peg.110 or g.1725.peg.110 | -
Glutathione Synthetase | ATP + gamma-L-Glutamyl-L-cysteine + Glycine -> ADP + Reduced glutathione + H+ + phosphate | cytosol | 6.3.2.3 | g.1725.peg.2448 | -
Glutathione Peroxidase | 2 Reduced glutathione + Hydrogen peroxide -> Oxidized glutathione + 2 H2O | cytosol | - | (g.1725.peg.1546 or g.1725.peg.1765) or (g.1725.peg.1546 or g.1725.peg.1765) | -

Genes: g.1725.peg.774, g.1725.peg.1038, g.1725.peg.132, g.1725.peg.1971, g.1725.peg.2170, g.1725.peg.1588, g.1725.peg.110, g.1725.peg.1546, g.1725.peg.1765, g.1725.peg.2448

Subsystem: Glutathione metabolism